One subsystem of Glutamicibacter_sp_S1_bc1_testmultiplegenomes (TheMEMOLab/SalmonMicrobialGenomeAtlas_SMGA), a genome-scale metabolic model of an organism or community that the file does not name: 9 reactions and 15 genes.

1. 5-deoxy-glucuronate isomerase (EC 5.3.1.-)
   5-Deoxy glucuronic acid <=> 2-deoxy-5-keto-D-gluconic acid  (cytosol)
   Genes: Glutamicibacter_sp._S1_bc1__testmultiplegenomes.RAST.CDS.1895

2. 2-Deoxy-5-Keto-D-gluconate kinase, EC 2.7.1.92
   ATP + 2-deoxy-5-keto-D-gluconic acid => ADP + 6-phosphonato-5-dehydro-2-deoxy-D-gluconate(3-) + H+  (cytosol)
   Genes: Glutamicibacter_sp._S1_bc1__testmultiplegenomes.RAST.CDS.1906

3. 2-Deoxy-5-keto-D-gluconate 6-phosphate aldolase, EC 4.1.2.29
   6-phosphonato-5-dehydro-2-deoxy-D-gluconate(3-) => Dihydroxyacetone phosphate + 3-oxopropanoate  (cytosol)
   Genes: Glutamicibacter_sp._S1_bc1__testmultiplegenomes.RAST.CDS.1905

4. Myo-inositol-1-phosphate isomerase
   1D-myo-inositol 1-phosphate(2-) <=> D-Glucose 6-phosphate  (cytosol)
   Genes: Glutamicibacter_sp._S1_bc1__testmultiplegenomes.RAST.CDS.1967

5. Myo-Inositol 1-Phosphatase, EC 3.1.3.25
   H2O + 1D-myo-inositol 1-phosphate(2-) => myo-inositol + phosphate  (cytosol)
   Genes: Glutamicibacter_sp._S1_bc1__testmultiplegenomes.RAST.CDS.2832 or Glutamicibacter_sp._S1_bc1__testmultiplegenomes.RAST.CDS.2578

6. inositol 2 dehydrogenase, EC 1.1.1.18
   myo-inositol + NAD+ => 2-Inosose + H+ + NADH  (cytosol)
   Genes: (Glutamicibacter_sp._S1_bc1__testmultiplegenomes.RAST.CDS.1909 or Glutamicibacter_sp._S1_bc1__testmultiplegenomes.RAST.CDS.1186 or Glutamicibacter_sp._S1_bc1__testmultiplegenomes.RAST.CDS.1908 or Glutamicibacter_sp._S1_bc1__testmultiplegenomes.RAST.CDS.1897 or Glutamicibacter_sp._S1_bc1__testmultiplegenomes.RAST.CDS.1901 or Glutamicibacter_sp._S1_bc1__testmultiplegenomes.RAST.CDS.1888 or Glutamicibacter_sp._S1_bc1__testmultiplegenomes.RAST.CDS.1893) or Glutamicibacter_sp._S1_bc1__testmultiplegenomes.RAST.CDS.1251 or (Glutamicibacter_sp._S1_bc1__testmultiplegenomes.RAST.CDS.1888 or Glutamicibacter_sp._S1_bc1__testmultiplegenomes.RAST.CDS.1893 or Glutamicibacter_sp._S1_bc1__testmultiplegenomes.RAST.CDS.1909 or Glutamicibacter_sp._S1_bc1__testmultiplegenomes.RAST.CDS.1186 or Glutamicibacter_sp._S1_bc1__testmultiplegenomes.RAST.CDS.1908 or Glutamicibacter_sp._S1_bc1__testmultiplegenomes.RAST.CDS.1897 or Glutamicibacter_sp._S1_bc1__testmultiplegenomes.RAST.CDS.1901)

7. 2-Inosose dehydratase, EC 4.2.1.44
   2-Inosose => D-2,3-Diketo 4-deoxy-epi-inositol + H2O  (cytosol)
   Genes: Glutamicibacter_sp._S1_bc1__testmultiplegenomes.RAST.CDS.1902

8. Myo-Inositol 3-Phosphatase, EC 3.1.3.25
   H2O + 1D-myo-inositol 3-phosphate(2-) => myo-inositol + phosphate  (cytosol)
   Genes: Glutamicibacter_sp._S1_bc1__testmultiplegenomes.RAST.CDS.2578 or Glutamicibacter_sp._S1_bc1__testmultiplegenomes.RAST.CDS.2832

9. Myo-Inositol 4-Phosphatase, EC 3.1.3.25
   H2O + 1D-myo-inositol 4-phosphate(2-) => myo-inositol + phosphate  (cytosol)
   Genes: Glutamicibacter_sp._S1_bc1__testmultiplegenomes.RAST.CDS.2578 or Glutamicibacter_sp._S1_bc1__testmultiplegenomes.RAST.CDS.2832

Subsystem: Inositol phosphate metabolism